One subsystem of 47715.587 (emmamglass/ProbioticsAndWomensHealth), a genome-scale metabolic model of Lacticaseibacillus rhamnosus: 5 reactions and 3 genes.
The model file names no subsystems; reactions are grouped by the subsystem or pathway that their identifiers have in BiGG, VMH, KEGG or MetaCyc, so a group may be only a fragment of its pathway.
The model names genes by KEGG entries, such as psuu:Psuf_018500. These are probably homologs, not this organism's own genes.

reaction | equation | compartment | EC | gene rule | PMID
4-Methylmuconolactone lyase (decyclizing) | 4-Methylmuconolactone → H+ + 3-Methyl-cis,cis-muconate | cytosol | 5.5.1.1, 5.5.1.7 | psuu:Psuf_018500 | -
muconate cycloisomerase | 3-Methyl-cis,cis-muconate + H+ ⇌ 3-Methylmuconolactone | cytosol | 5.5.1.1 | psuu:Psuf_018500 | -
Aromatic Alcohol:Nad+ Oxidoreductase | Phenylcarbinol + NAD ⇌ Benzaldehyde + NADH + H+ | cytosol | 1.1.1.90 | lrh:LGG_02693 | -
Dienelactone Hydrolase | 2-Chloro-5-methyl-cis-dienelactone + H2O ⇌ 2-Chloro-5-methylmaleylacetate + H+ | cytosol | 3.1.1.45 | llu:AKJ09_01258 | -
Dienelactone Hydrolase | 3-Chloro-2-methylmaleylacetate + H+ → 3-Chloro-2-methyldienelactone + H2O | cytosol | 3.1.1.45 | llu:AKJ09_01258 | -

Subsystem: Toluene degradation